One subsystem of Path2Models BMID000000141517, a genome-scale metabolic model of Francisella tularensis subsp. novicida (strain U112): 5 reactions and 6 genes.
The model assigns no subsystems; reactions are grouped by the KEGG pathway of their KEGG reaction, so a group may be only a fragment of its pathway. Arrows are two-way because the pipeline did not curate directions.

reaction | equation | compartment | EC | gene rule | PMID
ATP:D-glucose 6-phosphotransferase | H(+) + beta-D-glucose 6-phosphate(2-) + ADP <=> ATP + D-glucopyranose | intracellular | 2.7.1.1, 2.7.1.2 | FTN_0462 or FTN_0810 | -
alpha-D-Glucose 1-phosphate 1,6-phosphomutase | beta-D-glucose 6-phosphate(2-) <=> alpha-D-glucose 1-phosphate(2-) | intracellular | 5.4.2.2, 5.4.2.5 | FTN_0514 | -
dTDPglucose 4,6-hydro-lyase | H2O + dTDP-4-dehydro-6-deoxy-alpha-D-glucose <=> dTDP-alpha-D-glucose | intracellular | 4.2.1.46 | MetaCyc_GC4M_1430_MONOMER | -
1D-myo-inositol-3-phosphate lyase (isomerizing) | beta-D-glucose 6-phosphate(2-) <=> 1D-myo-inositol 3-phosphate(2-) | intracellular | 5.5.1.4 | - | -
1D-myo-Inositol 3-phosphate phosphohydrolase | H2O + 1D-myo-inositol 3-phosphate(2-) <=> myo-inositol + phosphate | intracellular | 3.1.3.25 | FTN_1346 or MetaCyc_GC4M_1345_MONOMER | -

Subsystem: Streptomycin biosynthesis